A KEGG organism pathway
Organism: Acidipropionibacterium acidipropionici CGMCC 1.2230 (Prokaryotes > Bacteria > Actinomycetota > Acidipropionibacterium)
Derived from the reference map by orthology, which does not show that the pathway is active here.

[Genes]
* ASQ49_16230: transcription-repair coupling factor [K03723; EC 5.6.2.4]
* ASQ49_09225: excinuclease ABC subunit
* ASQ49_14640: ABC-ATPase UvrA [K03701]
* ASQ49_14655: excinuclease ABC subunit
* ASQ49_14620: excinuclease ABC subunit

Name of this pathway: Nucleotide excision repair - Acidipropionibacterium acidipropionici CGMCC 1.2230
KEGG pathway aaci03420
Class: Genetic Information Processing > Replication and repair
